A KEGG organism pathway
Organism: Hydrogenophaga sp. SNF1 (Prokaryotes > Bacteria > Betaproteobacteria > Hydrogenophaga) (part 1 of 3)
Projected from a reference pathway through KEGG orthologs, so not all of it need apply to this organism.

[Reaction sequence 1]
1) Pyruvate <=> (S)-2-Acetolactate. (S)-2-Acetolactate + CO2 <=> 2 Pyruvate (R00226, EC 2.2.1.6). Catalysed by acetolactate synthase I/II/III large subunit: SOM08_03415, SOM08_05230, SOM08_10600, SOM08_11620, SOM08_12440, SOM08_20735; acetolactate synthase I/III small subunit: ilvN (SOM08_12445).
2) (S)-2-Acetolactate <=> 3-Hydroxy-3-methyl-2-oxobutanoic acid (R05071, EC 1.1.1.86). Catalysed by ketol-acid reductoisomerase: ilvC (SOM08_08010), ilvC (SOM08_12450).
3) 3-Hydroxy-3-methyl-2-oxobutanoic acid <=> (R)-2,3-Dihydroxy-3-methylbutanoate. (R)-2,3-Dihydroxy-3-methylbutanoate + NADP+ <=> 3-Hydroxy-3-methyl-2-oxobutanoic acid + NADPH + H+ (R04440, EC 1.1.1.86). Catalysed by ketol-acid reductoisomerase: ilvC.
* Alternative to steps 2-3: (S)-2-Acetolactate => (R)-2,3-Dihydroxy-3-methylbutanoate. (R)-2,3-Dihydroxy-3-methylbutanoate + NADP+ <=> (S)-2-Acetolactate + NADPH + H+ (R04439, EC 1.1.1.86). Catalysed by ketol-acid reductoisomerase: ilvC.
4) (R)-2,3-Dihydroxy-3-methylbutanoate <=> 3-Methyl-2-oxobutanoic acid. (R)-2,3-Dihydroxy-3-methylbutanoate <=> 3-Methyl-2-oxobutanoic acid + H2O (R04441, EC 4.2.1.9). Catalysed by dihydroxy-acid dehydratase: ilvD (SOM08_11025), ilvD (SOM08_12810).
5) 3-Methyl-2-oxobutanoic acid <=> L-Valine. L-Valine + 2-Oxoglutarate <=> 3-Methyl-2-oxobutanoic acid + L-Glutamate (R01214, EC 2.6.1.42). Catalysed by branched-chain amino acid aminotransferase: SOM08_01415.
6) New starting compound: 2-Oxobutanoate <=> (S)-2-Aceto-2-hydroxybutanoate. Pyruvate + 2-Oxobutanoate <=> (S)-2-Aceto-2-hydroxybutanoate + CO2 (R08648, EC 2.2.1.6). Catalysed by acetolactate synthase I/II/III large subunit: SOM08_03415, SOM08_05230, SOM08_10600, SOM08_11620, SOM08_12440, SOM08_20735; acetolactate synthase I/III small subunit: ilvN.
7) (S)-2-Aceto-2-hydroxybutanoate <=> (R)-3-Hydroxy-3-methyl-2-oxopentanoate (R05069, EC 1.1.1.86). Catalysed by ketol-acid reductoisomerase: ilvC.
8) (R)-3-Hydroxy-3-methyl-2-oxopentanoate <=> (R)-2,3-Dihydroxy-3-methylpentanoate. (R)-2,3-Dihydroxy-3-methylpentanoate + NADP+ <=> (R)-3-Hydroxy-3-methyl-2-oxopentanoate + NADPH + H+ (R05068, EC 1.1.1.86). Catalysed by ketol-acid reductoisomerase: ilvC.
9) (R)-2,3-Dihydroxy-3-methylpentanoate <=> (S)-3-Methyl-2-oxopentanoic acid. (R)-2,3-Dihydroxy-3-methylpentanoate <=> (S)-3-Methyl-2-oxopentanoic acid + H2O (R05070, EC 4.2.1.9). Catalysed by dihydroxy-acid dehydratase: ilvD.
10) (S)-3-Methyl-2-oxopentanoic acid <=> L-Isoleucine. L-Isoleucine + 2-Oxoglutarate <=> (S)-3-Methyl-2-oxopentanoic acid + L-Glutamate (R02199, EC 2.6.1.42). Catalysed by branched-chain amino acid aminotransferase: SOM08_01415.

[Reaction sequence 2]
1) L-Glutamate <=> L-Glutamyl-tRNA(Glu). tRNA(Glu) + L-Glutamate + ATP <=> L-Glutamyl-tRNA(Glu) + Diphosphate + AMP (R05578, EC 6.1.1.17). Catalysed by glutamyl-tRNA synthetase: gltX (SOM08_06000).
2) L-Glutamyl-tRNA(Glu) <=> (S)-4-Amino-5-oxopentanoate. L-Glutamyl-tRNA(Glu) + NADPH + H+ <=> (S)-4-Amino-5-oxopentanoate + tRNA(Glu) + NADP+ (R04109, EC 1.2.1.70). Catalysed by glutamyl-tRNA reductase: hemA (SOM08_04735).
3) (S)-4-Amino-5-oxopentanoate <=> 5-Aminolevulinate. 5-Aminolevulinate <=> (S)-4-Amino-5-oxopentanoate (R02272, EC 5.4.3.8). Catalysed by glutamate-1-semialdehyde 2,1-aminomutase: SOM08_00535, SOM08_06760, SOM08_06845, hemL (SOM08_17170).
4) 5-Aminolevulinate <=> Porphobilinogen. 2 5-Aminolevulinate <=> Porphobilinogen + 2 H2O (R00036, EC 4.2.1.24). Catalysed by porphobilinogen synthase: hemB (SOM08_01555).
5) Porphobilinogen <=> Hydroxymethylbilane. 4 Porphobilinogen + H2O <=> Hydroxymethylbilane + 4 Ammonia (R00084, EC 2.5.1.61). Catalysed by hydroxymethylbilane synthase: hemC (SOM08_05400).
6) Hydroxymethylbilane <=> Uroporphyrinogen III. Hydroxymethylbilane <=> Uroporphyrinogen III + H2O (R03165, EC 4.2.1.75). Catalysed by uroporphyrinogen-III synthase: SOM08_05405.
7) Uroporphyrinogen III <=> Coproporphyrinogen III. Uroporphyrinogen III <=> Coproporphyrinogen III + 4 CO2 (R03197, EC 4.1.1.37). Catalysed by uroporphyrinogen decarboxylase: hemE (SOM08_01995).
8) Coproporphyrinogen III <=> Protoporphyrinogen IX. Coproporphyrinogen III + Oxygen <=> Protoporphyrinogen IX + 2 CO2 + 2 H2O (R03220, EC 1.3.3.3). Catalysed by coproporphyrinogen III oxidase: hemF (SOM08_14000). Alternatively: Coproporphyrinogen III + 2 S-Adenosyl-L-methionine <=> Protoporphyrinogen IX + 2 CO2 + 2 L-Methionine + 2 5'-Deoxyadenosine (R06895, EC 1.3.98.3). Catalysed by oxygen-independent coproporphyrinogen III oxidase: hemN (SOM08_12920).
9) Protoporphyrinogen IX => Protoporphyrin. Protoporphyrinogen IX + 3 Acceptor <=> Protoporphyrin + 3 Reduced acceptor (R12605, EC 1.3.99.-). Catalysed by protoporphyrinogen IX oxidase: SOM08_21245.
10) Protoporphyrin <=> Heme. Protoporphyrin + Fe2+ <=> Heme + 2 H+ (R00310, EC 4.98.1.1). Catalysed by protoporphyrin/coproporphyrin ferrochelatase: hemH (SOM08_09330).

[Reaction sequence 3]
1) GTP <=> 2,5-Diamino-6-(5-phospho-D-ribosylamino)pyrimidin-4(3H)-one. GTP + 4 H2O <=> Formate + 2,5-Diamino-6-(5-phospho-D-ribosylamino)pyrimidin-4(3H)-one + 2 Orthophosphate (R00425, EC 3.5.4.25). Catalysed by 3,4-dihydroxy 2-butanone 4-phosphate synthase / GTP cyclohydrolase II: ribBA (SOM08_09115).
2) 2,5-Diamino-6-(5-phospho-D-ribosylamino)pyrimidin-4(3H)-one <=> 5-Amino-6-(5'-phosphoribosylamino)uracil. 2,5-Diamino-6-(5-phospho-D-ribosylamino)pyrimidin-4(3H)-one + H2O <=> 5-Amino-6-(5'-phosphoribosylamino)uracil + Ammonia (R03459, EC 3.5.4.26). Catalysed by diaminohydroxyphosphoribosylaminopyrimidine deaminase / 5-amino-6-(5-phosphoribosylamino)uracil reductase: ribD (SOM08_09140).
3) 5-Amino-6-(5'-phosphoribosylamino)uracil <=> 5-Amino-6-(5'-phospho-D-ribitylamino)uracil. 5-Amino-6-(5'-phospho-D-ribitylamino)uracil + NADP+ <=> 5-Amino-6-(5'-phosphoribosylamino)uracil + NADPH + H+ (R03458, EC 1.1.1.193). Catalysed by diaminohydroxyphosphoribosylaminopyrimidine deaminase / 5-amino-6-(5-phosphoribosylamino)uracil reductase: ribD.
4) 5-Amino-6-(5'-phospho-D-ribitylamino)uracil <=> 5-Amino-6-(1-D-ribitylamino)uracil. 5-Amino-6-(5'-phospho-D-ribitylamino)uracil + H2O <=> 5-Amino-6-(1-D-ribitylamino)uracil + Orthophosphate (R07280, EC 3.1.3.104). Catalysed by FMN hydrolase / 5-amino-6-(5-phospho-D-ribitylamino)uracil phosphatase: SOM08_09335.
5) New starting compound: D-Ribulose 5-phosphate <=> L-3,4-Dihydroxybutan-2-one 4-phosphate. D-Ribulose 5-phosphate <=> L-3,4-Dihydroxybutan-2-one 4-phosphate + Formate (R07281, EC 4.1.99.12). Catalysed by 3,4-dihydroxy 2-butanone 4-phosphate synthase / GTP cyclohydrolase II: ribBA.
6) 5-Amino-6-(1-D-ribitylamino)uracil + L-3,4-Dihydroxybutan-2-one 4-phosphate <=> 6,7-Dimethyl-8-(D-ribityl)lumazine. 5-Amino-6-(1-D-ribitylamino)uracil + L-3,4-Dihydroxybutan-2-one 4-phosphate <=> 6,7-Dimethyl-8-(D-ribityl)lumazine + 2 H2O + Orthophosphate (R04457, EC 2.5.1.78). Catalysed by 6,7-dimethyl-8-ribityllumazine synthase: ribH (SOM08_09110), SOM08_17585.
7) 6,7-Dimethyl-8-(D-ribityl)lumazine <=> Riboflavin. 2 6,7-Dimethyl-8-(D-ribityl)lumazine <=> Riboflavin + 5-Amino-6-(1-D-ribitylamino)uracil (R00066, EC 2.5.1.9). Catalysed by riboflavin synthase: SOM08_09120.
8) Riboflavin <=> FMN. ATP + Riboflavin <=> ADP + FMN (R00549, EC 2.7.1.26). Catalysed by riboflavin kinase / FMN adenylyltransferase: SOM08_07395.
9) FMN <=> FAD. ATP + FMN <=> Diphosphate + FAD (R00161, EC 2.7.7.2). Catalysed by riboflavin kinase / FMN adenylyltransferase: SOM08_07395.

[Reaction sequence 4 (genes listed for only part of it)]
1) 5-Phospho-alpha-D-ribose 1-diphosphate <=> 1-(5-Phospho-D-ribosyl)-ATP. 1-(5-Phospho-D-ribosyl)-ATP + Diphosphate <=> ATP + 5-Phospho-alpha-D-ribose 1-diphosphate (R01071, EC 2.4.2.17). Catalysed by ATP phosphoribosyltransferase: hisG (SOM08_04485); ATP phosphoribosyltransferase regulatory subunit: SOM08_13460.
2) 1-(5-Phospho-D-ribosyl)-ATP <=> Phosphoribosyl-AMP. 1-(5-Phospho-D-ribosyl)-ATP + H2O <=> Phosphoribosyl-AMP + Diphosphate (R04035, EC 3.6.1.31). Catalysed by phosphoribosyl-ATP pyrophosphohydrolase: SOM08_04525.
3) Phosphoribosyl-AMP <=> 5-(5-Phospho-D-ribosylaminoformimino)-1-(5-phosphoribosyl)-imidazole-4-carboxamide. Phosphoribosyl-AMP + H2O <=> 5-(5-Phospho-D-ribosylaminoformimino)-1-(5-phosphoribosyl)-imidazole-4-carboxamide (R04037, EC 3.5.4.19). Catalysed by phosphoribosyl-AMP cyclohydrolase: hisI (SOM08_04520).
4) 5-(5-Phospho-D-ribosylaminoformimino)-1-(5-phosphoribosyl)-imidazole-4-carboxamide <=> N-(5'-Phospho-D-1'-ribulosylformimino)-5-amino-1-(5''-phospho-D-ribosyl)-4-imidazolecarboxamide (R04640, EC 5.3.1.16). Catalysed by phosphoribosylformimino-5-aminoimidazole carboxamide ribotide isomerase: hisA (SOM08_04510).
5) N-(5'-Phospho-D-1'-ribulosylformimino)-5-amino-1-(5''-phospho-D-ribosyl)-4-imidazolecarboxamide <=> D-erythro-1-(Imidazol-4-yl)glycerol 3-phosphate. N-(5'-Phospho-D-1'-ribulosylformimino)-5-amino-1-(5''-phospho-D-ribosyl)-4-imidazolecarboxamide + L-Glutamine <=> D-erythro-1-(Imidazol-4-yl)glycerol 3-phosphate + 1-(5'-Phosphoribosyl)-5-amino-4-imidazolecarboxamide + L-Glutamate (R04558, EC 4.3.2.10). Catalysed by imidazole glycerol-phosphate synthase subunit HisF: hisF (SOM08_04515); imidazole glycerol-phosphate synthase subunit HisH: hisH (SOM08_04505).
6) D-erythro-1-(Imidazol-4-yl)glycerol 3-phosphate <=> 3-(Imidazol-4-yl)-2-oxopropyl phosphate. D-erythro-1-(Imidazol-4-yl)glycerol 3-phosphate <=> 3-(Imidazol-4-yl)-2-oxopropyl phosphate + H2O (R03457, EC 4.2.1.19). Catalysed by imidazoleglycerol-phosphate dehydratase: hisB (SOM08_04500).
7) 3-(Imidazol-4-yl)-2-oxopropyl phosphate <=> L-Histidinol phosphate. L-Histidinol phosphate + 2-Oxoglutarate <=> 3-(Imidazol-4-yl)-2-oxopropyl phosphate + L-Glutamate (R03243, EC 2.6.1.9). Catalysed by histidinol-phosphate aminotransferase: hisC (SOM08_04495), SOM08_10705, hisC (SOM08_17105).
8) L-Histidinol phosphate <=> L-Histidinol. Reaction R03013. No gene is listed for this step.
9) L-Histidinol <=> L-Histidinal. L-Histidinol + NAD+ <=> L-Histidinal + NADH + H+ (R03012, EC 1.1.1.23). Catalysed by histidinol dehydrogenase: hisD (SOM08_04490).
10) L-Histidinal <=> L-Histidine. L-Histidinal + H2O + NAD+ <=> L-Histidine + NADH + H+ (R01163, EC 1.1.1.23). Catalysed by histidinol dehydrogenase: hisD.

[Reaction sequence 5]
1) Phosphoenolpyruvate + D-Erythrose 4-phosphate <=> 2-Dehydro-3-deoxy-D-arabino-heptonate 7-phosphate. Phosphoenolpyruvate + D-Erythrose 4-phosphate + H2O <=> 2-Dehydro-3-deoxy-D-arabino-heptonate 7-phosphate + Orthophosphate (R01826, EC 2.5.1.54). Catalysed by 3-deoxy-7-phosphoheptulonate synthase: SOM08_04910.
2) 2-Dehydro-3-deoxy-D-arabino-heptonate 7-phosphate <=> 3-Dehydroquinate. 2-Dehydro-3-deoxy-D-arabino-heptonate 7-phosphate <=> 3-Dehydroquinate + Orthophosphate (R03083, EC 4.2.3.4). Catalysed by 3-dehydroquinate synthase: aroB (SOM08_04405).
3) 3-Dehydroquinate <=> 3-Dehydroshikimate. 3-Dehydroquinate <=> 3-Dehydroshikimate + H2O (R03084, EC 4.2.1.10). Catalysed by 3-dehydroquinate dehydratase II: SOM08_03520, aroQ (SOM08_08400).
4) 3-Dehydroshikimate <=> Shikimate. Shikimate + NADP+ <=> 3-Dehydroshikimate + NADPH + H+ (R02413, EC 1.1.1.25). Catalysed by shikimate dehydrogenase: aroE (SOM08_08405).
5) Shikimate <=> Shikimate 3-phosphate. ATP + Shikimate <=> ADP + Shikimate 3-phosphate (R02412, EC 2.7.1.71). Catalysed by shikimate kinase: SOM08_04400.
6) Shikimate 3-phosphate <=> 5-O-(1-Carboxyvinyl)-3-phosphoshikimate. Phosphoenolpyruvate + Shikimate 3-phosphate <=> Orthophosphate + 5-O-(1-Carboxyvinyl)-3-phosphoshikimate (R03460, EC 2.5.1.19). Catalysed by 3-phosphoshikimate 1-carboxyvinyltransferase: SOM08_08230.
7) 5-O-(1-Carboxyvinyl)-3-phosphoshikimate <=> Chorismate. 5-O-(1-Carboxyvinyl)-3-phosphoshikimate <=> Chorismate + Orthophosphate (R01714, EC 4.2.3.5). Catalysed by chorismate synthase: aroC (SOM08_08385).

[Reaction sequence 6]
1) Chorismate <=> Anthranilate. Chorismate + Ammonia <=> Anthranilate + Pyruvate + H2O (R00985, EC 4.1.3.27). Catalysed by anthranilate synthase component I: trpE (SOM08_01735); anthranilate synthase component II: SOM08_01740. Alternatively: Chorismate + L-Glutamine <=> Anthranilate + Pyruvate + L-Glutamate (R00986, EC 4.1.3.27). Catalysed by anthranilate synthase component I: trpE; anthranilate synthase component II: SOM08_01740.
2) Anthranilate <=> N-(5-Phospho-D-ribosyl)anthranilate. N-(5-Phospho-D-ribosyl)anthranilate + Diphosphate <=> Anthranilate + 5-Phospho-alpha-D-ribose 1-diphosphate (R01073, EC 2.4.2.18). Catalysed by anthranilate phosphoribosyltransferase: trpD (SOM08_01755).
3) N-(5-Phospho-D-ribosyl)anthranilate <=> 1-(2-Carboxyphenylamino)-1-deoxy-D-ribulose 5-phosphate (R03509, EC 5.3.1.24). Catalysed by phosphoribosylanthranilate isomerase: SOM08_16085.
4) 1-(2-Carboxyphenylamino)-1-deoxy-D-ribulose 5-phosphate <=> Indoleglycerol phosphate. 1-(2-Carboxyphenylamino)-1-deoxy-D-ribulose 5-phosphate <=> Indoleglycerol phosphate + CO2 + H2O (R03508, EC 4.1.1.48). Catalysed by indole-3-glycerol phosphate synthase: trpC (SOM08_01760).
5) Indoleglycerol phosphate <=> L-Tryptophan. L-Serine + Indoleglycerol phosphate <=> L-Tryptophan + D-Glyceraldehyde 3-phosphate + H2O (R02722, EC 4.2.1.20). Catalysed by tryptophan synthase alpha chain: trpA (SOM08_16095); tryptophan synthase beta chain: trpB (SOM08_16090).

[Reaction sequence 7]
1) Acetyl-CoA + Oxaloacetate <=> Citrate. Citrate + CoA <=> Acetyl-CoA + H2O + Oxaloacetate (R00351, EC 2.3.3.1). Catalysed by citrate synthase: SOM08_16045.
2) Citrate <=> cis-Aconitate. Citrate <=> cis-Aconitate + H2O (R01325, EC 4.2.1.3). Catalysed by aconitate hydratase 2 / 2-methylisocitrate dehydratase: acnB (SOM08_15995); aconitate hydratase A / 2-methylisocitrate dehydratase: acnA (SOM08_15965).
3) cis-Aconitate <=> Isocitrate. Isocitrate <=> cis-Aconitate + H2O (R01900, EC 4.2.1.3). Catalysed by aconitate hydratase 2 / 2-methylisocitrate dehydratase: acnB; aconitate hydratase A / 2-methylisocitrate dehydratase: acnA.
4) Isocitrate <=> Glyoxylate. Isocitrate <=> Succinate + Glyoxylate (R00479, EC 4.1.3.1). Catalysed by isocitrate/methylisocitrate lyase: aceA (SOM08_12935).
5) Acetyl-CoA + Glyoxylate <=> (S)-Malate. (S)-Malate + CoA <=> Acetyl-CoA + H2O + Glyoxylate (R00472, EC 2.3.3.9). Catalysed by malate synthase: SOM08_01565.
6) (S)-Malate <=> Oxaloacetate. (S)-Malate + NAD+ <=> Oxaloacetate + NADH + H+ (R00342, EC 1.1.1.37). Catalysed by malate dehydrogenase: SOM08_16010.

[Reaction sequence 8]
1) L-Aspartate <=> 4-Phospho-L-aspartate. ATP + L-Aspartate <=> ADP + 4-Phospho-L-aspartate (R00480, EC 2.7.2.4). Catalysed by aspartate kinase: SOM08_09245.
2) 4-Phospho-L-aspartate <=> L-Aspartate 4-semialdehyde. L-Aspartate 4-semialdehyde + Orthophosphate + NADP+ <=> 4-Phospho-L-aspartate + NADPH + H+ (R02291, EC 1.2.1.11). Catalysed by aspartate-semialdehyde dehydrogenase: asd (SOM08_16070).
3) L-Aspartate 4-semialdehyde <=> L-Homoserine. L-Homoserine + NAD+ <=> L-Aspartate 4-semialdehyde + NADH + H+ (R01773, EC 1.1.1.3). Catalysed by homoserine dehydrogenase: SOM08_10545. Alternatively: L-Homoserine + NADP+ <=> L-Aspartate 4-semialdehyde + NADPH + H+ (R01775, EC 1.1.1.3). Catalysed by homoserine dehydrogenase: SOM08_10545.
4) L-Homoserine <=> O-Phospho-L-homoserine. ATP + L-Homoserine <=> ADP + O-Phospho-L-homoserine (R01771, EC 2.7.1.39). Catalysed by homoserine kinase type II: SOM08_06870.
5) O-Phospho-L-homoserine <=> L-Threonine. O-Phospho-L-homoserine + H2O <=> L-Threonine + Orthophosphate (R01466, EC 4.2.3.1). Catalysed by threonine synthase: thrC (SOM08_10550).

[Reaction sequence 9]
1) L-Valine <=> 3-Methyl-2-oxobutanoic acid. Reaction R01214 (SOM08_01415), as in step 5 of reaction sequence 1.
2) 3-Methyl-2-oxobutanoic acid <=> 2-Dehydropantoate. 5,10-Methylenetetrahydrofolate + 3-Methyl-2-oxobutanoic acid + H2O <=> Tetrahydrofolate + 2-Dehydropantoate (R01226, EC 2.1.2.11). Catalysed by 3-methyl-2-oxobutanoate hydroxymethyltransferase: panB (SOM08_17530).
3) 2-Dehydropantoate <=> (R)-Pantoate. (R)-Pantoate + NADP+ <=> 2-Dehydropantoate + NADPH + H+ (R02472, EC 1.1.1.169). Catalysed by 2-dehydropantoate 2-reductase: SOM08_01495.
4) New starting compound: L-Aspartate <=> beta-Alanine. L-Aspartate <=> beta-Alanine + CO2 (R00489, EC 4.1.1.11). Catalysed by aspartate 1-decarboxylase: panD (SOM08_21715).
5) (R)-Pantoate + beta-Alanine <=> Pantothenate. ATP + (R)-Pantoate + beta-Alanine <=> AMP + Diphosphate + Pantothenate (R02473, EC 6.3.2.1). Catalysed by pantoate--beta-alanine ligase: panC (SOM08_17535).

[Reaction sequence 10]
1) 3-Methyl-2-oxobutanoic acid + Acetyl-CoA <=> alpha-Isopropylmalate. alpha-Isopropylmalate + CoA <=> Acetyl-CoA + 3-Methyl-2-oxobutanoic acid + H2O (R01213, EC 2.3.3.13). Catalysed by 2-isopropylmalate synthase: leuA (SOM08_12460), SOM08_12465.
2) alpha-Isopropylmalate <=> (2R,3S)-3-Isopropylmalate. alpha-Isopropylmalate <=> 2-Isopropylmaleate + H2O (R03968, EC 4.2.1.33). Catalysed by 3-isopropylmalate/(R)-2-methylmalate dehydratase large subunit: leuC (SOM08_16050); 3-isopropylmalate/(R)-2-methylmalate dehydratase small subunit: leuD (SOM08_16060). Then: (2R,3S)-3-Isopropylmalate <=> 2-Isopropylmaleate + H2O (R04001, EC 4.2.1.33). Catalysed by 3-isopropylmalate/(R)-2-methylmalate dehydratase large subunit: leuC; 3-isopropylmalate/(R)-2-methylmalate dehydratase small subunit: leuD.
3) (2R,3S)-3-Isopropylmalate => 4-Methyl-2-oxopentanoate. (2R,3S)-3-Isopropylmalate + NAD+ <=> (2S)-2-Isopropyl-3-oxosuccinate + NADH + H+ (R04426, EC 1.1.1.85). Catalysed by 3-isopropylmalate dehydrogenase: leuB (SOM08_16065). Then: 4-Methyl-2-oxopentanoate + CO2 <=> (2S)-2-Isopropyl-3-oxosuccinate (R01652). Non-enzymatic.

[Reaction sequence 11]
1) D-Glucose 1-phosphate <=> dTDP-glucose. dTTP + D-Glucose 1-phosphate <=> Diphosphate + dTDP-glucose (R02328, EC 2.7.7.24). Catalysed by glucose-1-phosphate thymidylyltransferase: rfbA (SOM08_01395).
2) dTDP-glucose <=> dTDP-4-oxo-6-deoxy-D-glucose. dTDP-glucose <=> dTDP-4-oxo-6-deoxy-D-glucose + H2O (R06513, EC 4.2.1.46). Catalysed by dTDP-glucose 4,6-dehydratase: rfbB (SOM08_01405).
3) dTDP-4-oxo-6-deoxy-D-glucose <=> dTDP-4-dehydro-beta-L-rhamnose (R06514, EC 5.1.3.13). Catalysed by dTDP-4-dehydrorhamnose 3,5-epimerase: rfbC (SOM08_01390).
4) dTDP-4-dehydro-beta-L-rhamnose <=> dTDP-L-rhamnose. dTDP-L-rhamnose + NADP+ <=> dTDP-4-dehydro-beta-L-rhamnose + NADPH + H+ (R02777, EC 1.1.1.133). Catalysed by dTDP-4-dehydrorhamnose reductase: SOM08_01240, rfbD (SOM08_01400).

[Reaction sequence 12]
1) Chorismate <=> Prephenate (R01715, EC 5.4.99.5). Catalysed by chorismate mutase / prephenate dehydratase: pheA (SOM08_08240).
2) Prephenate <=> Phenylpyruvate. Prephenate <=> Phenylpyruvate + H2O + CO2 (R01373, EC 4.2.1.51). Catalysed by chorismate mutase / prephenate dehydratase: pheA.
3) Phenylpyruvate <=> L-Phenylalanine. L-Phenylalanine + 2-Oxoglutarate <=> Phenylpyruvate + L-Glutamate (R00694, EC 2.6.1.57, 2.6.1.9). Catalysed by histidinol-phosphate aminotransferase: hisC, SOM08_10705; aromatic-amino-acid transaminase: SOM08_11865.

[Reaction sequence 13 (genes listed for only part of it)]
1) D-Glyceraldehyde 3-phosphate + Pyruvate <=> 1-Deoxy-D-xylulose 5-phosphate. Pyruvate + D-Glyceraldehyde 3-phosphate <=> 1-Deoxy-D-xylulose 5-phosphate + CO2 (R05636, EC 2.2.1.7). Catalysed by 1-deoxy-D-xylulose-5-phosphate synthase: dxs (SOM08_06925).
2) 1-Deoxy-D-xylulose 5-phosphate <=> 2-C-Methyl-D-erythritol 4-phosphate. 2-C-Methyl-D-erythritol 4-phosphate + NADP+ <=> 1-Deoxy-D-xylulose 5-phosphate + NADPH + H+ (R05688, EC 1.1.1.267). Catalysed by 1-deoxy-D-xylulose-5-phosphate reductoisomerase: ispC (SOM08_13125).
3) 2-C-Methyl-D-erythritol 4-phosphate <=> 4-(Cytidine 5'-diphospho)-2-C-methyl-D-erythritol. 2-C-Methyl-D-erythritol 4-phosphate + CTP <=> 4-(Cytidine 5'-diphospho)-2-C-methyl-D-erythritol + Diphosphate (R05633, EC 2.7.7.60). Catalysed by 2-C-methyl-D-erythritol 4-phosphate cytidylyltransferase: ispD (SOM08_13005).
4) 4-(Cytidine 5'-diphospho)-2-C-methyl-D-erythritol <=> 2-Phospho-4-(cytidine 5'-diphospho)-2-C-methyl-D-erythritol. 4-(Cytidine 5'-diphospho)-2-C-methyl-D-erythritol + ATP <=> 2-Phospho-4-(cytidine 5'-diphospho)-2-C-methyl-D-erythritol + ADP (R05634, EC 2.7.1.148). Catalysed by 4-diphosphocytidyl-2-C-methyl-D-erythritol kinase: ispE (SOM08_16600).
5) 2-Phospho-4-(cytidine 5'-diphospho)-2-C-methyl-D-erythritol <=> 2-C-Methyl-D-erythritol 2,4-cyclodiphosphate. 2-Phospho-4-(cytidine 5'-diphospho)-2-C-methyl-D-erythritol <=> 2-C-Methyl-D-erythritol 2,4-cyclodiphosphate + CMP (R05637, EC 4.6.1.12). Catalysed by 2-C-methyl-D-erythritol 2,4-cyclodiphosphate synthase: ispF (SOM08_13010).
6) 2-C-Methyl-D-erythritol 2,4-cyclodiphosphate <=> 1-Hydroxy-2-methyl-2-butenyl 4-diphosphate. 2-C-Methyl-D-erythritol 2,4-cyclodiphosphate + 2 Reduced ferredoxin <=> 1-Hydroxy-2-methyl-2-butenyl 4-diphosphate + H2O + 2 Oxidized ferredoxin (R08689, EC 1.17.7.1). Catalysed by (E)-4-hydroxy-3-methylbut-2-enyl-diphosphate synthase: ispG (SOM08_13410). Alternatively: 1-Hydroxy-2-methyl-2-butenyl 4-diphosphate + H2O + Oxidized flavodoxin <=> 2-C-Methyl-D-erythritol 2,4-cyclodiphosphate + Reduced flavodoxin (R10859, EC 1.17.7.3). Catalysed by (E)-4-hydroxy-3-methylbut-2-enyl-diphosphate synthase: ispG.
7) 1-Hydroxy-2-methyl-2-butenyl 4-diphosphate <=> Isopentenyl diphosphate. 1-Hydroxy-2-methyl-2-butenyl 4-diphosphate + 2 Reduced ferredoxin + 2 H+ <=> Isopentenyl diphosphate + 2 Oxidized ferredoxin + H2O (R05884, EC 1.17.7.4). Catalysed by 4-hydroxy-3-methylbut-2-en-1-yl diphosphate reductase: ispH (SOM08_05045).
8) Isopentenyl diphosphate <=> Dimethylallyl diphosphate. Reaction R01123. No gene is listed for this step.

[Reaction sequence 14 (genes listed for only part of it)]
1) L-Aspartate <=> 4-Phospho-L-aspartate. Reaction R00480 (SOM08_09245), as in step 1 of reaction sequence 8.
2) 4-Phospho-L-aspartate <=> L-Aspartate 4-semialdehyde. Reaction R02291 (asd), as in step 2 of reaction sequence 8.
3) L-Aspartate 4-semialdehyde <=> (2S,4S)-4-Hydroxy-2,3,4,5-tetrahydrodipicolinate. L-Aspartate 4-semialdehyde + Pyruvate <=> (2S,4S)-4-Hydroxy-2,3,4,5-tetrahydrodipicolinate + H2O (R10147, EC 4.3.3.7). Catalysed by 4-hydroxy-tetrahydrodipicolinate synthase: dapA (SOM08_06970).
4) (2S,4S)-4-Hydroxy-2,3,4,5-tetrahydrodipicolinate <=> 2,3,4,5-Tetrahydrodipicolinate. 2,3,4,5-Tetrahydrodipicolinate + NAD+ + H2O <=> (2S,4S)-4-Hydroxy-2,3,4,5-tetrahydrodipicolinate + NADH + H+ (R04198, EC 1.17.1.8). Catalysed by 4-hydroxy-tetrahydrodipicolinate reductase: dapB (SOM08_21650). Alternatively: 2,3,4,5-Tetrahydrodipicolinate + NADP+ + H2O <=> (2S,4S)-4-Hydroxy-2,3,4,5-tetrahydrodipicolinate + NADPH + H+ (R04199, EC 1.17.1.8). Catalysed by 4-hydroxy-tetrahydrodipicolinate reductase: dapB.
5) 2,3,4,5-Tetrahydrodipicolinate <=> LL-2,6-Diaminoheptanedioate. Reaction R07613. No gene is listed for this step.
6) LL-2,6-Diaminoheptanedioate <=> meso-2,6-Diaminoheptanedioate (R02735, EC 5.1.1.7). Catalysed by diaminopimelate epimerase: dapF (SOM08_17735).
7) meso-2,6-Diaminoheptanedioate <=> L-Lysine. meso-2,6-Diaminoheptanedioate <=> L-Lysine + CO2 (R00451, EC 4.1.1.20). Catalysed by diaminopimelate decarboxylase: lysA (SOM08_04355).

[Reaction sequence 15 (genes listed for only part of it)]
1) Chorismate <=> 4-Hydroxybenzoate. 4-Hydroxybenzoate + Pyruvate <=> Chorismate (R01302, EC 4.1.3.40). Catalysed by chorismate lyase / 3-hydroxybenzoate synthase: SOM08_10290.
2) 4-Hydroxybenzoate + all-trans-Polyprenyl diphosphate <=> 4-Hydroxy-3-polyprenylbenzoate. all-trans-Polyprenyl diphosphate + 4-Hydroxybenzoate <=> 4-Hydroxy-3-polyprenylbenzoate + Diphosphate (R05000, EC 2.5.1.39). Catalysed by 4-hydroxybenzoate polyprenyltransferase: ubiA (SOM08_19150).
3) 4-Hydroxy-3-polyprenylbenzoate <=> 2-Polyprenylphenol. Reaction R04985. No gene is listed for this step.
4) 2-Polyprenylphenol <=> 2-Polyprenyl-6-hydroxyphenol. Reaction R08768. No gene is listed for this step.

Name of this pathway: Biosynthesis of secondary metabolites - Hydrogenophaga sp. SNF1
KEGG pathway hydr01110
Class: Pathway map
